Cardiolipin Biosynthesis CL(13:0/14:0/i-14:0/a-21:0) (SMP0225738)

Organism: Homo sapiens
Category: Metabolite Pathway / Metabolic

Reactions among these elements
1. Dihydroxyacetone phosphate + NADH => Glycerol 3-phosphate + NAD; catalysed by Glycerol-3-phosphate dehydrogenase [NAD(+)], cytoplasmic (GPD1)

Proteins
Glycerol-3-phosphate dehydrogenase [NAD(+)], cytoplasmic (GPD1, P21695); 1-Acyl-sn-glycerol-3-phosphate acyltransferase epsilon (AGPAT5, Q9NUQ2); Phosphatidate cytidylyltransferase 2 (CDS2, O95674); CDP-diacylglycerol--glycerol-3-phosphate 3-phosphatidyltransferase, mitochondrial (PGS1, Q32NB8); Phosphatidylglycerophosphatase and protein-tyrosine phosphatase 1 (PTPMT1, Q8WUK0); Cardiolipin synthase (CRLS1, Q9UJA2); Glycerol-3-phosphate acyltransferase

Genes in the diagram
GPAM

Metabolites
CDP-DG(i-14:0/a-21:0); Coenzyme A; Cytidine monophosphate; Cytidine triphosphate; Dihydroxyacetone phosphate; Glycerol 3-phosphate; Hydrogen Ion; NAD; NADH; PG(16:0/16:0); Phosphate; Pyrophosphate; Tetradecanoyl-CoA ; Tridecanoyl-CoA; Water

Summary
Cardiolipin (CL) is an important component of the inner mitochondrial membrane where it constitutes about 20% of the total lipid composition. It is essential for the optimal function of numerous enzymes that are involved in mitochondrial energy metabolism (Wikipedia). Cardiolipin biosynthesis occurs mainly in the mitochondria, but there also exists an alternative synthesis route for CDP-diacylglycerol that takes place in the endoplasmic reticulum. This second route may supplement this pathway. All membrane-localized enzymes are coloured dark green in the image. First, dihydroxyacetone phosphate (or glycerone phosphate) from glycolysis is used by the cytosolic enzyme glycerol-3-phosphate dehydrogenase [NAD(+)] to synthesize sn-glycerol 3-phosphate. Second, the mitochondrial outer membrane enzyme glycerol-3-phosphate acyltransferase esterifies an acyl-group to the sn-1 position of sn-glycerol 3-phosphate to form 1-acyl-sn-glycerol 3-phosphate (lysophosphatidic acid or LPA). Third, the enzyme 1-acyl-sn-glycerol-3-phosphate acyltransferase converts LPA into phosphatidic acid (PA or 1,2-diacyl-sn-glycerol 3-phosphate) by esterifying an acyl-group to the sn-2 position of the glycerol backbone. PA is then transferred to the inner mitochondrial membrane to continue cardiolipin synthesis. Fourth, magnesium-dependent phosphatidate cytidylyltransferase catalyzes the conversion of PA into CDP-diacylglycerol. Fifth, CDP-diacylglycerol--glycerol-3-phosphate 3-phosphatidyltransferase synthesizes phosphatidylglycerophosphate (PGP). Sixth, phosphatidylglycerophosphatase and protein-tyrosine phosphatase dephosphorylates PGP to form phosphatidylglycerol (PG). Last, cardiolipin synthase catalyzes the synthesis of cardiolipin by transferring a phosphatidyl group from a second CDP-diacylglycerol to PG. It requires a divalent metal cation cofactor.

References
PMID 16678169, PMID 21173190, PMID 22409430, PMID 16460752, PMID 24549054, PMID 7772607, PMID 14702039, PMID 17974005